adenosylcobinamide-GDP biosynthesis from cobyrinate a,c-diamide in an organism or community that the file does not name
Subsystem of E_rectale_ATCC33656 (cumbof/muODE), a genome-scale metabolic model of an organism or community that the file does not name. It holds 3 reactions and 2 genes.

- 4 H2O + 4 ATP + 4 L-Glutamine + Adenosyl cobyrinate diamide -> 4 Phosphate + 4 H+ + 4 ADP + 4 L-Glutamate + Adenosylcobyric acid in the cytosol. adenosylcobyric acid synthase (glutamine-hydrolysing) (EC 6.3.5.10), encoded by NC_012781_1_1702.
- ATP + Adenosylcobyric acid + (R)-1-Aminopropan-2-yl phosphate -> Phosphate + H+ + ADP + Adenosyl cobinamide phosphate in the cytosol. adenosylcobyric acid:(R)-1-aminopropan-2-yl phosphate ligase (EC 6.3.1.10), encoded by NC_012781_1_1696.
- ATP + Adenosylcobyric acid + 1-Aminopropan-2-ol -> Phosphate + H+ + ADP + Adenosyl cobinamide in the cytosol. adenosylcobyric acid:(R)-1-aminopropan-2-ol ligase (ADP-forming) (EC 6.3.1.10), encoded by NC_012781_1_1696.